Betaproteobacteria_bacterium (AuReMe/HoloInteract): folate transformations I
Organism: Betaproteobacteria bacterium
7 reactions and 7 genes.

1. methylenetetrahydrofolate reductase [NAD(P)H] (1.5.1.20-RXN)
   a 5-methyltetrahydrofolate + NAD(P)+ <-> a 5,10-methylenetetrahydrofolate + NAD(P)H + H+  (cytosol)
   Genes: IPN24_19660

2. glycine cleavage system protein GcvH (GCVMULTI-RXN)
   glycine + a tetrahydrofolate + NAD+ <-> a 5,10-methylenetetrahydrofolate + ammonium + CO2 + NADH  (cytosol)
   Genes: (IPN24_10000) or (IPN24_09995)

3. bifunctional methylenetetrahydrofolate dehydrogenase/methenyltetrahydrofolate cyclohydrolase FolD (METHYLENETHFDEHYDROG-NADP-RXN)
   a 5,10-methylenetetrahydrofolate + NADP+ <-> a 5,10-methenyltetrahydrofolate + NADPH  (cytosol)
   Genes: IPN24_02065

4. bifunctional methylenetetrahydrofolate dehydrogenase/methenyltetrahydrofolate cyclohydrolase FolD (METHENYLTHFCYCLOHYDRO-RXN)
   a 5,10-methenyltetrahydrofolate + H2O <-> an N10-formyltetrahydrofolate + H+  (cytosol)
   Genes: IPN24_02065

5. formyltetrahydrofolate deformylase (FORMYLTHFDEFORMYL-RXN)
   an N10-formyltetrahydrofolate + H2O -> a tetrahydrofolate + formate + H+  (cytosol)
   Genes: IPN24_07645

6. 5-formyltetrahydrofolate cyclo-ligase (5-FORMYL-THF-CYCLO-LIGASE-RXN)
   a (6S)-5-formyltetrahydrofolate + ATP -> a 5,10-methenyltetrahydrofolate + ADP + phosphate  (cytosol)
   Genes: IPN24_06730

7. methionine synthase (HOMOCYSMETB12-RXN)
   a 5-methyltetrahydrofolate + L-homocysteine -> L-methionine + a tetrahydrofolate  (cytosol)
   Genes: IPN24_08470